# De Novo Triacylglycerol Biosynthesis TG(18:1(11Z)/18:1(9Z)/24:1(15Z)) (SMP0074893, PW075909)

Organism: Bos taurus
Category: Metabolic

## Description
A triglyceride (TG, triacylglycerol, TAG, or triacylglyceride) is an ester derived from glycerol and three fatty acids. Triglycerides are the main constituents of body fat in humans and other animals, as well as vegetable fat. They are also present in the blood to enable the bidirectional transference of adipose fat and blood glucose from the liver, and are a major component of human skin oils (Wikipedia). De novo biosynthesis of triglycerides is also known as the phosphatidic acid pathway, and it is mainly associated with the liver and adipose tissue. All membrane-localized enzymes are coloured dark green in the image. First, dihydroxyacetone phosphate (or glycerone phosphate) from glycolysis is used by the cytosolic enzyme glycerol-3-phosphate dehydrogenase [NAD(+)] to synthesize sn-glycerol 3-phosphate. Second, the mitochondrial outer membrane enzyme glycerol-3-phosphate acyltransferase esterifies an acyl-group to the sn-1 position of sn-glycerol 3-phosphate to form 1-acyl-sn-glycerol 3-phosphate (lysophosphatidic acid or LPA). The next three steps are localized to the endoplasmic reticulum membrane. The enzyme 1-acyl-sn-glycerol-3-phosphate acyltransferase converts LPA into phosphatidic acid (1,2-diacyl-sn-glycerol 3-phosphate) by esterifying an acyl-group to the sn-2 position of the glycerol backbone. Next, magnesium-dependent phosphatidate phosphatase catalyzes the conversion of phosphatidic acid into diacylglycerol. Last, the enzyme diacylglycerol O-acyltransferase synthesizes triacylglycerol from diacylglycerol and a fatty acyl-CoA.

## Proteins
Glycerol-3-phosphate dehydrogenase [NAD(+)], cytoplasmic (GPD1, Q5EA88); Dihydroxyacetone phosphate acyltransferase (GNPAT, A4IF87); Lipin 1 (LPIN1, E1BPE8); Diacylglycerol O-acyltransferase 1 (DGAT1, Q8MK44); 1-acyl-sn-glycerol-3-phosphate acyltransferase alpha (AGPAT1, Q95JH2)

## Metabolites
Coenzyme A; DG(18:1(11Z)/18:1(9Z)/0:0); Dihydroxyacetone phosphate; Glycerol 3-phosphate; Hydrogen Ion; LPA(18:1(11Z)/0:0); NAD; NADH; Nervonoyl-CoA; Oleoyl-CoA; PA(18:1(11Z)/18:1(9Z)); Phosphate; TG(18:1(11Z)/18:1(9Z)/24:1(15Z)); Water; cis-Vaccenoyl-CoA

## Steps
1. NADH + Dihydroxyacetone phosphate + Hydrogen Ion => NAD + Glycerol 3-phosphate; enzyme: Glycerol-3-phosphate dehydrogenase [NAD(+)], cytoplasmic (GPD1)
2. Glycerol 3-phosphate + cis-Vaccenoyl-CoA => Coenzyme A + LPA(18:1(11Z)/0:0); enzyme: Dihydroxyacetone phosphate acyltransferase (GNPAT)
3. Transport: LPA(18:1(11Z)/0:0) [Mitochondrial Outer Membrane] => LPA(18:1(11Z)/0:0) [Endoplasmic Reticulum Membrane]
4. Oleoyl-CoA + LPA(18:1(11Z)/0:0) => Coenzyme A + PA(18:1(11Z)/18:1(9Z)); enzyme: 1-acyl-sn-glycerol-3-phosphate acyltransferase alpha (AGPAT1)
5. Water + PA(18:1(11Z)/18:1(9Z)) => DG(18:1(11Z)/18:1(9Z)/0:0) + Phosphate; enzyme: Lipin 1 (LPIN1)
6. Nervonoyl-CoA + DG(18:1(11Z)/18:1(9Z)/0:0) => Coenzyme A + TG(18:1(11Z)/18:1(9Z)/24:1(15Z)); enzyme: Diacylglycerol O-acyltransferase 1 (DGAT1)

## Linked pathways
Glycolysis via Dihydroxyacetone phosphate